Ubiquinone and other terpenoid-quinone biosynthesis in Escherichia coli DEC15A
Subsystem of AGORA2 Escherichia coli DEC15A, a genome-scale metabolic model of Escherichia coli DEC15A, version 2.01. It holds 28 reactions and 17 genes.

1. oxidoreductase (2OMMBOX), EC 1.14.13.-
   2-Octaprenyl-3-methyl-6-methoxy-1,4-benzoquinone + NADPH + O2 => H2O + NADP+ + 2-Octaprenyl-3-methyl-5-hydroxy-6-methoxy-1,4-benzoquinone  (cytosol)
   Genes: 868206.3.656_16.peg

2. 3-demethylubiquinone-9 3-o-methyltransferase (DMQMT2), EC 2.1.1.64
   S-Adenosyl-L-methionine + 2-Octaprenyl-3-methyl-5-hydroxy-6-methoxy-1,4-benzoquinone <=> S-Adenosyl-L-homocysteine + Ubiquinone-8  (cytosol)
   Genes: 868206.3.2867_11.peg or 868206.3.2867_11.peg

3. S-adenosylmethione,2-demthylmenaquinone methyltransferase (menaquinone 7) (AMMQT72)
   S-Adenosyl-L-homocysteine + Menaquinol 7 + NADP+ => 2-Demethylmenaquinone 7 + S-Adenosyl-L-methionine + NADPH  (cytosol)

4. 1,4-dihydroxy-2-naphthoate polyprenyltransferase (DHNAOT7), EC 2.5.1.74
   2-Demethylmenaquinone 7 + CO2 + NADH + Diphosphate => 1,4-Dihydroxy-2-naphthoate + all-trans-Heptaprenyl diphosphate + NAD+  (cytosol)

5. 1,4-dihydroxy-2-naphthoate octaprenyltransferase (DHNAOT)
   1,4-Dihydroxy-2-naphthoate + all-trans-Octaprenyl diphosphate => 2-Demethylmenaquinone 8 + CO2 + H+ + Diphosphate  (cytosol)
   Genes: 868206.3.4213.peg

6. S-adenosylmethione:2-demthylmenaquinone methyltransferase (menaquinone 8) (AMMQT8r)
   2-Demethylmenaquinone 8 + S-Adenosyl-L-methionine <=> S-Adenosyl-L-homocysteine + H+ + Menaquinone 8  (cytosol)
   Genes: 868206.3.4370.peg

7. 1,4-dihydroxy-2-naphthoate octaprenyltransferase (DHNAOT4), EC 2.5.1.74
   1,4-Dihydroxy-2-naphthoate + H+ + all-trans-Octaprenyl diphosphate => 2-Demethylmenaquinol 8 + CO2 + Diphosphate  (cytosol)

8. S-adenosylmethione:2-demthylmenaquinole methyltransferase (menaquinone 8) (AMMQLT8), EC 2.1.1.163
   2-Demethylmenaquinol 8 + S-Adenosyl-L-methionine => S-Adenosyl-L-homocysteine + H+ + Menaquinol 8  (cytosol)

9. 3-Dimethylubiquinonol 3-methyltransferase (DMQMT), EC 2.1.1.64
   2-Octaprenyl-3-methyl-5-hydroxy-6-methoxy-1,4-benzoquinol + S-Adenosyl-L-methionine => S-Adenosyl-L-homocysteine + H+ + Ubiquinol-8  (cytosol)

10. 2-octaprenyl-6-hydroxyphenol methylase (OHPHM), EC 2.1.1.222, 2.1.1.64
   2-Octaprenyl-6-hydroxyphenol + S-Adenosyl-L-methionine => 2-Octaprenyl-6-methoxyphenol + S-Adenosyl-L-homocysteine + H+  (cytosol)
   Genes: 868206.3.2867_11.peg or 868206.3.2867_11.peg

11. 2-octaprenyl-6-methoxyphenol hydroxylase (2OMPHH), EC 1.14.13.-
   2-Octaprenyl-6-methoxyphenol + O2 => 2-Octaprenyl-6-methoxy-1,4-benzoquinone + H2O  (cytosol)
   Genes: 868206.3.3560.peg

12. 2-octaprenyl-6-methoxyphenol hydroxylase (anaerobic) (OMPHHX3), EC 1.14.13.-
   2-Octaprenyl-6-methoxyphenol + 2 ATP + 3 H2O + NAD+ => 2-Octaprenyl-6-methoxy-1,4-benzoquinol + 2 ADP + 3 H+ + NADH + 2 phosphate  (cytosol)

13. 2-Octaprenyl-6-methoxy-benzoquinol methylase (OMBZLM), EC 2.1.1.201
   2-Octaprenyl-6-methoxy-1,4-benzoquinol + S-Adenosyl-L-methionine => 2-Octaprenyl-3-methyl-6-methoxy- 1,4-benzoquinol + S-Adenosyl-L-homocysteine + H+  (cytosol)

14. 2-Octaprenyl-3-methyl-6-methoxy-1,4-benzoquinol hydroxylase (anaerobic) (OMMBLHX3), EC 1.14.13.-
   2-Octaprenyl-3-methyl-6-methoxy- 1,4-benzoquinol + 2 ATP + 3 H2O + NAD+ => 2-Octaprenyl-3-methyl-5-hydroxy-6-methoxy-1,4-benzoquinol + 2 ADP + 3 H+ + NADH + 2 phosphate  (cytosol)

15. Chorismate pyruvate lyase (CHRPL), EC 4.1.3.40
   chorismate => 4-hydroxybenzoate + Pyruvate  (cytosol)
   Genes: 868206.3.4882_1.peg

16. Hydroxybenzoate octaprenyltransferase (HBZOPT), EC 2.5.1.39
   4-hydroxybenzoate + all-trans-Octaprenyl diphosphate => 3-Octaprenyl-4-hydroxybenzoate + Diphosphate  (cytosol)
   Genes: 868206.3.4883_4.peg

17. Octaprenyl-hydroxybenzoate decarboxylase (OPHBDC), EC 4.1.1.-
   3-Octaprenyl-4-hydroxybenzoate + H+ => 2-Octaprenylphenol + CO2  (cytosol)
   Genes: 868206.3.4362_6.peg

18. R04987 (NOPHMO), EC 1.14.13.-
   2-Octaprenylphenol + H+ + NADPH + O2 => 2-Octaprenyl-6-hydroxyphenol + H2O + NADP+  (cytosol)
   Genes: 868206.3.3559.peg

19. 2-Octaprenylphenol hydroxylase (anaerobic) (OPHHX3)
   2-Octaprenylphenol + 2 ATP + 3 H2O + NAD+ => 2-Octaprenyl-6-hydroxyphenol + 2 ADP + 3 H+ + NADH + 2 phosphate  (cytosol)

20. 2 succinyl 6 hydroxy 2 4 cyclohexadiene 1 carboxylate synthase (2S6HCC), EC 4.2.99.20, 2.2.1.9
   2-Oxoglutarate + H+ + Isochorismate <=> 2-Succinyl-6-hydroxy-2,4-cyclohexadiene-1-carboxylate + CO2 + Pyruvate  (cytosol)

21. O-succinylbenzoate-CoA synthase (SUCBZS), EC 4.2.1.-
   2-Succinyl-6-hydroxy-2,4-cyclohexadiene-1-carboxylate => H2O + o-Succinylbenzoate  (cytosol)
   Genes: 868206.3.2896.peg

22. o-succinylbenzoate-CoA ligase (SUCBZL), EC 6.2.1.26
   ATP + CoA + o-Succinylbenzoate => AMP + Diphosphate + O-Succinylbenzoyl-CoA  (cytosol)
   Genes: 868206.3.2895.peg

23. 1,4-dihydroxy-2-naphthoyl-CoA synthase (DHNAS)
   H+ + O-Succinylbenzoyl-CoA => 1,4-Dihydroxy-2-naphthoyl-CoA + H2O  (cytosol)
   Genes: BC78_RS10890

24. 1,4-dihydroxy-2-naphthoyl-CoA hydrolase (NCOAH)
   1,4-Dihydroxy-2-naphthoyl-CoA + H2O => CoA + 1,4-Dihydroxy-2-naphthoate + H+  (cytosol)
   Genes: 868206.3.2148.peg

25. naphthoate synthase (NPHS), EC 4.1.3.36
   O-Succinylbenzoyl-CoA => CoA + 1,4-Dihydroxy-2-naphthoate  (cytosol)
   Genes: 868206.3.2897.peg

26. isochorismate synthase (ICHORS), EC 5.4.99.6
   chorismate <=> Isochorismate  (cytosol)
   Genes: 868206.3.2900.peg

27. 2-succinyl-5-enolpyruvyl-6-hydroxy-3-cyclohexene-1-carboxylic-acid synthase (SEPHCHS), EC 2.2.1.9
   2-Oxoglutarate + H+ + Isochorismate => 2-Succinyl-5-enolpyruvyl-6-hydroxy-3-cyclohexene-1-carboxylate + CO2  (cytosol)
   Genes: 868206.3.2899.peg

28. 2-succinyl-6-hydroxy-2,4-cyclohexadiene-1-carboxylate synthase (SHCHCS3), EC 4.2.99.20
   2-Succinyl-5-enolpyruvyl-6-hydroxy-3-cyclohexene-1-carboxylate => 2-Succinyl-6-hydroxy-2,4-cyclohexadiene-1-carboxylate + Pyruvate  (cytosol)
   Genes: 868206.3.2898.peg